Pathway: Citrate cycle (TCA cycle) - Staphylococcus aureus subsp. aureus MW2 (CA-MRSA)
KEGG pathway sam00020
Organism: Staphylococcus aureus subsp. aureus MW2 (CA-MRSA) (Prokaryotes > Bacteria > Bacilli > Staphylococcus)
Derived from the reference map by orthology, which does not show that the pathway is active here.
Class: Metabolism > Carbohydrate metabolism

The citrate cycle (TCA cycle, Krebs cycle) is an important aerobic pathway for the final steps of the oxidation of carbohydrates and fatty acids. The cycle starts with acetyl-CoA, the activated form of acetate, derived from glycolysis and pyruvate oxidation for carbohydrates and from beta oxidation of fatty acids. The two-carbon acetyl group in acetyl-CoA is transferred to the four-carbon compound of oxaloacetate to form the six-carbon compound of citrate. In a series of reactions two carbons in citrate are oxidized to CO2 and the reaction pathway supplies NADH for use in the oxidative phosphorylation and other metabolic processes. The pathway also supplies important precursor metabolites including 2-oxoglutarate. At the end of the cycle the remaining four-carbon part is transformed back to oxaloacetate. According to the genome sequence data, many organisms seem to lack genes for the full cycle, but contain genes for specific segments.

Citrate cycle (TCA cycle, Krebs cycle) (module M00009, complete in this genome)
Step 1: Acetyl-CoA + Oxaloacetate <=> Citrate. Citrate + CoA <=> Acetyl-CoA + H2O + Oxaloacetate (R00351, EC 2.3.3.5). Catalysed by 2-methylcitrate synthase: citZ (MW1639).
Step 2: Citrate <=> Isocitrate. Citrate <=> cis-Aconitate + H2O (R01325, EC 4.2.1.3). Catalysed by aconitate hydratase A / 2-methylisocitrate dehydratase: citB (MW1237). Then: Isocitrate <=> cis-Aconitate + H2O (R01900, EC 4.2.1.3). Catalysed by aconitate hydratase A / 2-methylisocitrate dehydratase: citB. Alternatively: Citrate <=> Isocitrate (R01324, EC 4.2.1.3). Catalysed by aconitate hydratase A / 2-methylisocitrate dehydratase: citB.
Step 3: Isocitrate => 2-Oxoglutarate. Isocitrate + NADP+ <=> Oxalosuccinate + NADPH + H+ (R01899, EC 1.1.1.42). Catalysed by isocitrate dehydrogenase: citC (MW1638). Then: Oxalosuccinate <=> 2-Oxoglutarate + CO2 (R00268, EC 1.1.1.42). Catalysed by isocitrate dehydrogenase: citC. Alternatively: Isocitrate + NADP+ <=> 2-Oxoglutarate + CO2 + NADPH + H+ (R00267, EC 1.1.1.42). Catalysed by isocitrate dehydrogenase: citC.
Step 4: 2-Oxoglutarate + Enzyme N6-(lipoyl)lysine => [Dihydrolipoyllysine-residue succinyltransferase] S-succinyldihydrolipoyllysine. 2-Oxoglutarate + Thiamin diphosphate <=> 3-Carboxy-1-hydroxypropyl-ThPP + CO2 (R00621, EC 1.2.4.2). Catalysed by 2-oxoglutarate dehydrogenase E1 component: odhA (MW1303). Then: 3-Carboxy-1-hydroxypropyl-ThPP + Enzyme N6-(lipoyl)lysine <=> [Dihydrolipoyllysine-residue succinyltransferase] S-succinyldihydrolipoyllysine + Thiamin diphosphate (R03316, EC 1.2.4.2). Catalysed by 2-oxoglutarate dehydrogenase E1 component: odhA. Alternatively: 2-Oxoglutarate + Enzyme N6-(lipoyl)lysine <=> [Dihydrolipoyllysine-residue succinyltransferase] S-succinyldihydrolipoyllysine + CO2 (R01700, EC 1.2.4.2). Catalysed by 2-oxoglutarate dehydrogenase E1 component: odhA.
Step 5: [Dihydrolipoyllysine-residue succinyltransferase] S-succinyldihydrolipoyllysine <=> Succinyl-CoA + Enzyme N6-(dihydrolipoyl)lysine. Succinyl-CoA + Enzyme N6-(dihydrolipoyl)lysine <=> CoA + [Dihydrolipoyllysine-residue succinyltransferase] S-succinyldihydrolipoyllysine (R02570, EC 2.3.1.61). Catalysed by 2-oxoglutarate dehydrogenase E2 component (dihydrolipoamide succinyltransferase): odhB (MW1302).
Step 6: Enzyme N6-(dihydrolipoyl)lysine <=> Enzyme N6-(lipoyl)lysine. Enzyme N6-(dihydrolipoyl)lysine + NAD+ <=> Enzyme N6-(lipoyl)lysine + NADH + H+ (R07618, EC 1.8.1.4). Catalysed by dihydrolipoyl dehydrogenase: pdhD (MW0979), MW1471.
Alternative to steps 4-5: 2-Oxoglutarate <=> Succinyl-CoA. 2 Reduced ferredoxin + Succinyl-CoA + CO2 + 2 H+ <=> 2 Oxidized ferredoxin + 2-Oxoglutarate + CoA (R01197, EC 1.2.7.11, 1.2.7.3). Catalysed by 2-oxoglutarate/2-oxoacid ferredoxin oxidoreductase subunit alpha: ORFID:MW1172 (MW1172); 2-oxoglutarate/2-oxoacid ferredoxin oxidoreductase subunit beta: ORFID:MW1173 (MW1173).
Step 7: Succinyl-CoA <=> Succinate. ATP + Succinate + CoA <=> ADP + Orthophosphate + Succinyl-CoA (R00405, EC 6.2.1.5). Catalysed by succinyl-CoA synthetase alpha subunit: sucD (MW1129); succinyl-CoA synthetase beta subunit: sucC (MW1128).
Step 8: Succinate <=> Fumarate. Quinone + Succinate <=> Hydroquinone + Fumarate (R02164, EC 1.3.5.1). Catalysed by succinate dehydrogenase flavoprotein subunit: sdhA (MW1031); succinate dehydrogenase iron-sulfur subunit: sdhB (MW1032); succinate dehydrogenase cytochrome b subunit: sdhC (MW1030).
Step 9: Fumarate <=> (S)-Malate. (S)-Malate <=> Fumarate + H2O (R01082, EC 4.2.1.2). Catalysed by fumarate hydratase, class II: citG (MW1792).
Step 10: (S)-Malate => Oxaloacetate. (S)-Malate + Quinone <=> Oxaloacetate + Hydroquinone (R00361, EC 1.1.5.4). Catalysed by malate dehydrogenase (quinone): ORFID:MW2286 (MW2286), mqo2 (MW2526).

Pyruvate oxidation, pyruvate => acetyl-CoA (module M00307, complete in this genome)
Step 1: Pyruvate + Thiamin diphosphate => 2-(alpha-Hydroxyethyl)thiamine diphosphate. Pyruvate + Thiamin diphosphate <=> 2-(alpha-Hydroxyethyl)thiamine diphosphate + CO2 (R00014, EC 1.2.4.1). Catalysed by pyruvate dehydrogenase E1 component subunit alpha: MW0976; pyruvate dehydrogenase E1 component subunit beta: phdB (MW0977).
Step 2: 2-(alpha-Hydroxyethyl)thiamine diphosphate + Enzyme N6-(lipoyl)lysine <=> [Dihydrolipoyllysine-residue acetyltransferase] S-acetyldihydrolipoyllysine + Thiamin diphosphate (R03270, EC 1.2.4.1). Catalysed by pyruvate dehydrogenase E1 component subunit alpha: MW0976; pyruvate dehydrogenase E1 component subunit beta: phdB.
Step 3: [Dihydrolipoyllysine-residue acetyltransferase] S-acetyldihydrolipoyllysine <=> Acetyl-CoA + Enzyme N6-(dihydrolipoyl)lysine. Acetyl-CoA + Enzyme N6-(dihydrolipoyl)lysine <=> CoA + [Dihydrolipoyllysine-residue acetyltransferase] S-acetyldihydrolipoyllysine (R02569, EC 2.3.1.12). Catalysed by pyruvate dehydrogenase E2 component (dihydrolipoyllysine-residue acetyltransferase): pdhC (MW0978).
Alternative to steps 1-3: Pyruvate => Acetyl-CoA. Pyruvate + CoA + NAD+ <=> Acetyl-CoA + CO2 + NADH + H+ (R00209, EC 1.2.1.104). Catalysed by pyruvate dehydrogenase E1 component subunit alpha: MW0976; pyruvate dehydrogenase E1 component subunit beta: phdB; dihydrolipoyl dehydrogenase: pdhD, MW1471; pyruvate dehydrogenase E2 component (dihydrolipoyllysine-residue acetyltransferase): pdhC. Alternatively: 2 Reduced ferredoxin + Acetyl-CoA + CO2 + 2 H+ <=> 2 Oxidized ferredoxin + Pyruvate + CoA (R01196, EC 1.2.7.11). Catalysed by 2-oxoglutarate/2-oxoacid ferredoxin oxidoreductase subunit alpha: ORFID:MW1172; 2-oxoglutarate/2-oxoacid ferredoxin oxidoreductase subunit beta: ORFID:MW1173.
Step 4: Enzyme N6-(dihydrolipoyl)lysine <=> Enzyme N6-(lipoyl)lysine. Reaction R07618 (pdhD, MW1471), as in step 6 of module M00009.

Further reactions
Oxaloacetate => Phosphoenolpyruvate. ATP + Oxaloacetate <=> ADP + Phosphoenolpyruvate + CO2 (R00341, EC 4.1.1.49). Catalysed by phosphoenolpyruvate carboxykinase (ATP): pckA (MW1729).
Pyruvate => Oxaloacetate. ATP + Pyruvate + HCO3- <=> ADP + Orthophosphate + Oxaloacetate (R00344, EC 6.4.1.1). Catalysed by pyruvate carboxylase: pycA (MW0997).

Modules complete in this genome
Citrate cycle, first carbon oxidation, oxaloacetate => 2-oxoglutarate (M00010)
Citrate cycle, second carbon oxidation, 2-oxoglutarate => oxaloacetate (M00011)
Gluconeogenesis, oxaloacetate => fructose-6P (M00003)
Citrate cycle (TCA cycle, Krebs cycle) (M00009)
Pyruvate oxidation, pyruvate => acetyl-CoA (M00307)
